# De Novo Triacylglycerol Biosynthesis TG(21:0/12:0/a-21:0) (SMP0105733, PW106774)

Organism: Rattus norvegicus
Category: Metabolic

## Summary
A triglyceride (TG, triacylglycerol, TAG, or triacylglyceride) is an ester derived from glycerol and three fatty acids. Triglycerides are the main constituents of body fat in humans and other animals, as well as vegetable fat. They are also present in the blood to enable the bidirectional transference of adipose fat and blood glucose from the liver, and are a major component of human skin oils (Wikipedia). De novo biosynthesis of triglycerides is also known as the phosphatidic acid pathway, and it is mainly associated with the liver and adipose tissue. All membrane-localized enzymes are coloured dark green in the image. First, dihydroxyacetone phosphate (or glycerone phosphate) from glycolysis is used by the cytosolic enzyme glycerol-3-phosphate dehydrogenase [NAD(+)] to synthesize sn-glycerol 3-phosphate. Second, the mitochondrial outer membrane enzyme glycerol-3-phosphate acyltransferase esterifies an acyl-group to the sn-1 position of sn-glycerol 3-phosphate to form 1-acyl-sn-glycerol 3-phosphate (lysophosphatidic acid or LPA). The next three steps are localized to the endoplasmic reticulum membrane. The enzyme 1-acyl-sn-glycerol-3-phosphate acyltransferase converts LPA into phosphatidic acid (1,2-diacyl-sn-glycerol 3-phosphate) by esterifying an acyl-group to the sn-2 position of the glycerol backbone. Next, magnesium-dependent phosphatidate phosphatase catalyzes the conversion of phosphatidic acid into diacylglycerol. Last, the enzyme diacylglycerol O-acyltransferase synthesizes triacylglycerol from diacylglycerol and a fatty acyl-CoA.

## Proteins
Glycerol-3-phosphate dehydrogenase [NAD(+)] (Gpd1l, D3ZAP9); Glycerol-3-phosphate acyltransferase 2, mitochondrial (Gpat2, D3ZI76); 1-acylglycerol-3-phosphate O-acyltransferase 1; Lipin 2; Diacylglycerol O-acyltransferase 1 (Dgat1, Q9ERM3)

## Metabolites
Anteisoheneicosanoyl-CoA; Coenzyme A; DG(21:0/12:0/0:0); Dihydroxyacetone phosphate; Glycerol 3-phosphate; Heneicosanoyl-CoA; Hydrogen Ion; LPA(21:0/0:0); Lauroyl-CoA; NAD; NADH; PA(21:0/12:0); Phosphate; TG(21:0/12:0/a-21:0); Water

## Reactions and transport
1. NADH + Dihydroxyacetone phosphate + Hydrogen Ion => NAD + Glycerol 3-phosphate; catalyst: Glycerol-3-phosphate dehydrogenase [NAD(+)], cytoplasmic (Gpd1l)
2. Heneicosanoyl-CoA + Glycerol 3-phosphate => Coenzyme A + LPA(21:0/0:0); catalyst: Glycerol-3-phosphate acyltransferase 2, mitochondrial (Gpat2)
3. Transport: LPA(21:0/0:0) [Mitochondrial Outer Membrane] => LPA(21:0/0:0) [Endoplasmic Reticulum Membrane]
4. LPA(21:0/0:0) + Lauroyl-CoA => Coenzyme A + PA(21:0/12:0); catalyst: 1-acylglycerol-3-phosphate O-acyltransferase 1
5. Water + PA(21:0/12:0) => DG(21:0/12:0/0:0) + Phosphate; catalyst: Lipin 2
6. DG(21:0/12:0/0:0) + Anteisoheneicosanoyl-CoA => Coenzyme A + TG(21:0/12:0/a-21:0); catalyst: Diacylglycerol O-acyltransferase (Dgat1)

## Linked pathways
Glycolysis via Dihydroxyacetone phosphate